One subsystem of Gut microbiome atlas model msp_0968c, a genome-scale metabolic model of Veillonella magna (metagenomic species pangenome msp_0968c): 24 reactions.
The model file names no subsystems; reactions are grouped by the subsystem or pathway that their identifiers have in BiGG, VMH, KEGG or MetaCyc, so a group may be only a fragment of its pathway.

reaction | equation | compartment | EC | gene rule | PMID
L-Arginine amidinohydrolase | H2O + L-Arginine -> Ornithine + Urea | cytosol | 3.5.3.1 | - | -
L-Ornithine carboxy-lyase | Ornithine + H+ -> CO2 + Putrescine | cytosol | 4.1.1.17 | - | -
Acetyl-CoA:alkane-alpha,omega-diamine N-acetyltransferase | Acetyl-CoA + Putrescine -> CoA + H+ + N-Acetylputrescine | cytosol | 2.3.1.57 | - | -
putrescine:2-oxoglutarate aminotransferase | 2-Oxoglutarate + Putrescine <-> L-Glutamate + 4-Aminobutanal | cytosol | 2.6.1.29, 2.6.1.82 | - | -
ATP:L-glutamate 5-phosphotransferase | ATP + L-Glutamate + H+ <-> ADP + L-Glutamyl 5-phosphate | cytosol | 2.7.2.11 | - | -
L-Glutamate-5-semialdehyde:NADP+ 5-oxidoreductase (phosphorylationg) | NADP + Phosphate + L-Glutamate5-semialdehyde <-> NADPH + L-Glutamyl 5-phosphate | cytosol | 1.2.1.41 | - | -
Acetyl-CoA:L-glutamate N-acetyltransferase | Acetyl-CoA + L-Glutamate -> CoA + H+ + N-Acetyl-L-glutamate | cytosol | 2.3.1.1 | - | -
ATP:N-acetyl-L-glutamate 5-phosphotransferase | ATP + H+ + N-Acetyl-L-glutamate <-> ADP + n-acetylglutamyl-phosphate | cytosol | 2.7.2.8 | - | -
N-Acetyl-L-glutamate-5-semialdehyde:NADP+ 5-oxidoreductase | NADP + Phosphate + 2-Acetamido-5-oxopentanoate <-> NADPH + n-acetylglutamyl-phosphate | cytosol | 1.2.1.38 | - | -
N2-Acetyl-L-ornithine:2-oxoglutarate aminotransferase | 2-Oxoglutarate + N-Acetylornithine <-> L-Glutamate + 2-Acetamido-5-oxopentanoate | cytosol | 2.6.1.11 | - | -
4-Aminobutyraldehyde:NAD+ oxidoreductase | H2O + NADP + 4-Aminobutanal -> NADPH + 2 H+ + GABA | cytosol | 1.2.1.3 | - | -
4-aminobutanal:NAD+ 1-oxidoreductase | H2O + NAD + 4-Aminobutanal -> NADH + 2 H+ + GABA | cytosol | 1.2.1.19, 1.2.1.3 | - | -
Carbamoyl-phosphate:L-ornithine carbamoyltransferase | Ornithine + Carbamoylphosphate -> Phosphate + 2 H+ + Citrulline | cytosol | 2.1.3.3 | - | -
L-Arginine carboxy-lyase | L-Arginine + H+ -> CO2 + Agmatine | cytosol | 4.1.1.19 | - | -
N2-Acetyl-L-ornithine amidohydrolase | H2O + N-Acetylornithine -> Acetate + Ornithine | cytosol | 3.5.1.14, 3.5.1.16 | - | -
L-Proline:NAD+ 5-oxidoreductase | NAD + L-Proline <-> NADH + H+ + 1-Pyrroline-5-carboxylate | cytosol | 1.5.1.2 | - | -
L-Proline:NADP+ 5-oxidoreductase | NADP + L-Proline <-> NADPH + H+ + 1-Pyrroline-5-carboxylate | cytosol | 1.5.1.2 | - | -
4-Guanidinobutanamide amidohydrolase | H2O + 4-Guanidinobutanamide -> NH3 + 4-Guanidinobutanoate | cytosol | 3.5.1.4 | - | -
N-Methylimidazolidine-2,4-dione amidohydrolase (ATP-hydrolysing) | 2 H2O + ATP + N-Methylhydantoin -> ADP + Phosphate + 2 H+ + N-Carbamoylsarcosine | cytosol | 3.5.2.14 | - | -
trans-4-Hydroxy-L-proline:NAD+ 5-oxidoreductase | NAD + trans-4-Hydroxy-L-proline <-> NADH + H+ + 3-Hydroxy-L-1-pyrroline-5-carboxylate | cytosol | 1.5.1.2, 1.5.1.12 | - | -
trans-4-Hydroxy-L-proline:NADP+ 5-oxidoreductase | NADP + trans-4-Hydroxy-L-proline <-> NADPH + H+ + 3-Hydroxy-L-1-pyrroline-5-carboxylate | cytosol | 1.5.1.2, 1.5.1.12 | - | -
N4-Acetylaminobutanal:NAD+ oxidoreductase | H2O + NAD + N4-Acetylaminobutanal -> NADH + 2 H+ + 4-Acetamidobutanoate | cytosol | 1.2.1.3 | - | -
D-Aspartate:2-oxoglutarate aminotransferase | D-Aspartate + 4-Hydroxy-2-oxoglutarate <-> Oxaloacetate + 4-Hydroxy-L-glutamate | cytosol | 2.6.1.21 | - | -
carbamoyl-phosphate:N2-acetyl-L-ornithine carbamoyltransferase | Carbamoylphosphate + N-Acetylornithine -> Phosphate + 2 H+ + N-Acetyl-L-citrulline | cytosol | 2.1.3.9 | - | -

Subsystem: Arginine and proline metabolism